Aliivibrio_salmonicida_A_A32_bc76__testmultiplegenomes_RAST_fbamodel_SEED_model (TheMEMOLab/SalmonMicrobialGenomeAtlas_SMGA): Exchange and demand reactions
Organism: Aliivibrio salmonicida
123 reactions.

Boundary reactions, extracellular_0, both ways: H+; Fumarate; Ornithine; Succinate; 4-Hydroxybenzoate; L-methionine R-oxide; Pb; PPi; Putrescine; Salicin; L-Proline; Na+; Cd2+; Cbl; L-Lysine; Cadaverine; GLUM; D-Fructose; L-Glutamate; Ca2+; Cu2+; Glycerol-3-phosphate; D-Mannitol; Cys-Gly; NH3; Ni2+; Maltose; K+; Nicotinamide ribonucleotide; Glycerol; Phosphate; D-glucose-6-phosphate; L-Methionine; Zn2+; Palmitate; L-Histidine; Deoxycytidine; Sucrose; Dulcose; Spermidine; L-Serine; Carnitine; Acetate; D-Methionine; L-Aspartate; N-Acetyl-D-glucosamine; L-Alanine; Gly-Cys; Ursin; XAN; Phenylpropanoate; Amylotriose; Sorbitol; Heme; D-Alanine; Cytosine; Mg; D-Mannose; Fe2+; BET; Formate; Sulfate; fe3; Myristic acid; Co2+; L-Methionine S-oxide; Hg2+; D-Glucose; L-Arginine; TRHL; D-Ribose; HYXN; Maltohexaose; L-Tyrosine; L-Ascorbate; O2; Vitamin B12; Choline; Uracil; ocdca; Methanol; Thiamin; L-Malate; L-Fucose 1-phosphate; CELB; D-mannose-6-phosphate; tungstate; Ciliatine; Chitobiose; Calomide; Ala-Ala; N-Acetylmuramate; alpha-Mannosylglycerate; Cl-; Oxalate; Enterobactin; Fe-enterochlin; CO2; Methane; H2; H2O; L-Asparagine; Pyridoxal; Folate; L-Phenylalanine; Riboflavin; L-Leucine; BIOT; L-Valine; L-Cysteine; S-Adenosyl-L-methionine; L-Glutamine; Niacin; L-Isoleucine; Glycine; L-Tryptophan; PAN; L-Threonine; Ethanol; Mn2+.
Boundary reactions, cytosol_0, both ways: 4-5-dihydroxy-2-3-pentanedione; S-Adenosyl-4-methylthio-2-oxobutanoate; Biomass.